Lysosome - Streptococcus pyogenes A20 (serotype M1)
KEGG pathway spya04142
Organism: Streptococcus pyogenes A20 (serotype M1) (Prokaryotes > Bacteria > Bacilli > Streptococcus)
Genes are placed on KEGG's reference pathway by orthology. The organism may not use every step.
Class: Cellular Processes > Transport and catabolism

Genes
hyl (A20_1348c): beta-N-acetylglucosaminidase family protein [K01197; EC 3.2.1.35]
